A KEGG organism pathway
Organism: Escherichia coli ATCC 8739 (Prokaryotes > Bacteria > Enterobacteria > Escherichia)
Projected from a reference pathway through KEGG orthologs, so not all of it need apply to this organism.

Reaction sequence 1
1) D-Glucuronate <=> D-Fructuronate (R01482, EC 5.3.1.12). Catalysed by glucuronate isomerase: EcolC_0608.
2) D-Fructuronate <=> D-Mannonate. D-Mannonate + NAD+ <=> D-Fructuronate + NADH + H+ (R02454, EC 1.1.1.57). Catalysed by fructuronate reductase: EcolC_2116, EcolC_3741.
3) D-Mannonate <=> 2-Dehydro-3-deoxy-D-gluconate. D-Mannonate <=> 2-Dehydro-3-deoxy-D-gluconate + H2O (R05606, EC 4.2.1.8). Catalysed by mannonate dehydratase: EcolC_3742; mannonate dehydratase: EcolC_2049.
4) 2-Dehydro-3-deoxy-D-gluconate <=> 2-Dehydro-3-deoxy-6-phospho-D-gluconate. ATP + 2-Dehydro-3-deoxy-D-gluconate <=> ADP + 2-Dehydro-3-deoxy-6-phospho-D-gluconate (R01541, EC 2.7.1.45). Catalysed by 2-dehydro-3-deoxygluconokinase: EcolC_0191.
5) 2-Dehydro-3-deoxy-6-phospho-D-gluconate <=> Pyruvate + D-Glyceraldehyde 3-phosphate. 2-Dehydro-3-deoxy-6-phospho-D-gluconate <=> D-Glyceraldehyde 3-phosphate + Pyruvate (R05605, EC 4.1.2.14). Catalysed by 2-dehydro-3-deoxyphosphogluconate aldolase / (4S)-4-hydroxy-2-oxoglutarate aldolase: EcolC_1782.

Reaction sequence 2
1) D-Galacturonate <=> D-Tagaturonate (R01983, EC 5.3.1.12). Catalysed by glucuronate isomerase: EcolC_0608.
2) D-Tagaturonate => D-Altronate. D-Altronate + NAD+ <=> D-Tagaturonate + NADH + H+ (R02555, EC 1.1.1.58). Catalysed by tagaturonate reductase: EcolC_2137.
3) D-Altronate => 2-Dehydro-3-deoxy-D-gluconate. D-Altronate <=> 2-Dehydro-3-deoxy-D-gluconate + H2O (R01540, EC 4.2.1.7). Catalysed by altronate hydrolase: EcolC_0609.
4) 2-Dehydro-3-deoxy-D-gluconate <=> 2-Dehydro-3-deoxy-6-phospho-D-gluconate. Reaction R01541 (EcolC_0191), as in step 4 of reaction sequence 1.
5) 2-Dehydro-3-deoxy-6-phospho-D-gluconate <=> Pyruvate + D-Glyceraldehyde 3-phosphate. Reaction R05605 (EcolC_1782), as in step 5 of reaction sequence 1.

Further reactions
  UDP-glucose <=> UDP-glucuronate. UDP-glucose + H2O + 2 NAD+ <=> UDP-glucuronate + 2 NADH + 2 H+ (R00286, EC 1.1.1.22). Catalysed by UDPglucose 6-dehydrogenase: EcolC_1614.
  beta-D-Glucuronoside => D-Glucuronate. H2O + beta-D-Glucuronoside <=> D-Glucuronate + Alcohol (R01478, EC 3.2.1.31). Catalysed by beta-glucuronidase: EcolC_2013.
  Xylitol <=> D-Xylulose. Xylitol + NAD+ <=> D-Xylulose + NADH + H+ (R01896, EC 1.1.1.14). Catalysed by L-iditol 2-dehydrogenase: EcolC_1858.
  D-Xylulose <=> D-Xylulose 5-phosphate. ATP + D-Xylulose <=> ADP + D-Xylulose 5-phosphate (R01639, EC 2.7.1.17). Catalysed by xylulokinase: EcolC_0150.
  Pectin => Pectate. Pectin + n H2O <=> n Methanol + Pectate (R02362, EC 3.1.1.11). Catalysed by pectinesterase: EcolC_2890.
  D-Glucose 1-phosphate => UDP-glucose. UTP + D-Glucose 1-phosphate <=> Diphosphate + UDP-glucose (R00289, EC 2.7.7.9). Catalysed by UTP--glucose-1-phosphate uridylyltransferase: EcolC_1600, EcolC_2391.
  L-Gulonate <=> D-Fructuronate. L-Gulonate + NAD+ <=> D-Fructuronate + NADH + H+ (R10848, EC 1.1.1.380). Catalysed by L-gulonate 5-dehydrogenase: EcolC_2050.
  3-Dehydro-L-gulonate <=> (4R,5S)-4,5,6-Trihydroxy-2,3-dioxohexanoate. 3-Dehydro-L-gulonate + NAD+ <=> (4R,5S)-4,5,6-Trihydroxy-2,3-dioxohexanoate + NADH + H+ (R02637, EC 1.1.1.130). Catalysed by 3-dehydro-L-gulonate 2-dehydrogenase: EcolC_0139.
  3-Dehydro-L-gulonate <=> (4R,5S)-4,5,6-Trihydroxy-2,3-dioxohexanoate. 3-Dehydro-L-gulonate + NADP+ <=> (4R,5S)-4,5,6-Trihydroxy-2,3-dioxohexanoate + NADPH + H+ (R02639, EC 1.1.1.130). Catalysed by 3-dehydro-L-gulonate 2-dehydrogenase: EcolC_0139.
  3-Dehydro-L-gulonate => 3-Dehydro-L-gulonate 6-phosphate. 3-Dehydro-L-gulonate + ATP <=> 3-Dehydro-L-gulonate 6-phosphate + ADP (R07127, EC 2.7.1.53). Catalysed by L-xylulokinase: EcolC_0134.
  3-Dehydro-L-gulonate 6-phosphate => L-Xylulose 5-phosphate. 3-Dehydro-L-gulonate 6-phosphate + H+ <=> L-Xylulose 5-phosphate + CO2 (R07125, EC 4.1.1.85). Catalysed by 3-dehydro-L-gulonate-6-phosphate decarboxylase: EcolC_0133, EcolC_3817.
  L-Xylulose <=> L-Xylulose 5-phosphate. ATP + L-Xylulose <=> ADP + L-Xylulose 5-phosphate (R01901, EC 2.7.1.53). Catalysed by L-xylulokinase: EcolC_0134.
  L-Xylulose <=> L-Xylulose 1-phosphate. ATP + L-Xylulose <=> ADP + L-Xylulose 1-phosphate (R01902, EC 2.7.1.5). Catalysed by rhamnulokinase: EcolC_4113.
  L-Xylulose 1-phosphate <=> Glycerone phosphate + Glycolaldehyde (R01785, EC 4.1.2.19). Catalysed by rhamnulose-1-phosphate aldolase: EcolC_4115.
  D-Xylose <=> D-Xylulose (R01432, EC 5.3.1.5). Catalysed by xylose isomerase: EcolC_0149.
  5-Dehydro-4-deoxy-D-glucuronate <=> (4S)-4,6-Dihydroxy-2,5-dioxohexanoate (R04383, EC 5.3.1.17). Catalysed by 4-deoxy-L-threo-5-hexosulose-uronate ketol-isomerase: EcolC_0872.
  2-Dehydro-3-deoxy-D-gluconate <=> (4S)-4,6-Dihydroxy-2,5-dioxohexanoate. 2-Dehydro-3-deoxy-D-gluconate + NAD+ <=> (4S)-4,6-Dihydroxy-2,5-dioxohexanoate + NADH + H+ (R01542, EC 1.1.1.127). Catalysed by 2-dehydro-3-deoxy-D-gluconate 5-dehydrogenase: EcolC_0873.
  D-Ribulose 5-phosphate <=> D-Xylulose 5-phosphate (R01529, EC 5.1.3.1). Catalysed by ribulose-phosphate 3-epimerase: EcolC_0327, EcolC_1648.
  D-Arabinose <=> D-Ribulose (R01577, EC 5.3.1.3). Catalysed by L-fucose/D-arabinose isomerase: EcolC_0910.
  D-Ribulose <=> D-Ribulose 5-phosphate. ATP + D-Ribulose <=> ADP + D-Ribulose 5-phosphate (R01526, EC 2.7.1.16). Catalysed by L-ribulokinase: EcolC_3594.
  D-Ribulose => D-Ribulose 1-phosphate. ATP + D-Ribulose <=> ADP + D-Ribulose 1-phosphate (R12695, EC 2.7.1.51). Catalysed by L-fuculokinase: EcolC_0909.
  D-Ribulose 1-phosphate <=> Glycerone phosphate + Glycolaldehyde (R12696, EC 4.1.2.17). Catalysed by L-fuculose-phosphate aldolase: EcolC_0912.
  L-Arabinose <=> L-Ribulose (R01761, EC 5.3.1.4). Catalysed by L-arabinose isomerase: EcolC_3595.
  L-Ribulose <=> L-Ribulose 5-phosphate. ATP + L-Ribulose <=> ADP + L-Ribulose 5-phosphate (R02439, EC 2.7.1.16). Catalysed by L-ribulokinase: EcolC_3594.
  L-Ribulose 5-phosphate <=> L-Xylulose 5-phosphate (R03244, EC 5.1.3.22). Catalysed by L-ribulose-5-phosphate 3-epimerase: EcolC_0132, EcolC_3816.
  L-Ribulose 5-phosphate <=> D-Xylulose 5-phosphate (R05850, EC 5.1.3.4). Catalysed by L-ribulose-5-phosphate 4-epimerase: EcolC_0131, EcolC_3596, EcolC_3815.

This pathway is Pentose and glucuronate interconversions - Escherichia coli ATCC 8739.
KEGG pathway ecl00040
Class: Metabolism > Carbohydrate metabolism

Modules complete in this genome
  Glucuronate degradation, glucuronate => pyruvate + glyceraldehyde-3P (M00061)
  Galacturonate degradation, bacteria, galacturonate => pyruvate + glyceraldehyde-3P (M00631)
